AGORA2 Streptococcus agalactiae STIR CD 22: Arginine and proline metabolism
Organism: Streptococcus agalactiae STIR CD 22
18 reactions and 27 genes.

1. 1-Pyrroline-4-hydroxy-2-carboxylate aminohydrolase (decyclizing) (1P4H2CBXLAH), EC 3.5.4.22
   1-Pyrroline-4-hydroxy-2-carboxylate + H2O + H+ ⇌ 2,5-Dioxopentanoate + Ammonium  (cytosol)
   Genes: SAG0126_RS113650

2. 5-deoxyadenosine nuclosidase (5DOAN)
   5-Deoxyadenosine + H2O → 5-deoxyribose + Adenine  (cytosol)

3. Adenosylmethionine Decarboxylase (ADMDC), EC 4.1.1.50
   S-Adenosyl-L-methionine + H+ → S-Adenosylmethioninamine + CO2  (cytosol)

4. L-Arginine:glycine amidinotransferase (ARGAMDTR)
   4-Aminobutanoate + L-arginine ⇌ 4-Guanidinobutanoate + Ornithine  (cytosol)
   Genes: fsa or SAG0126_RS116915 or SAG0126_RS116550 or SAG0126_RS120910

5. ornithine transaminase (ORNTA), EC 2.6.1.13
   2-Oxoglutarate + Ornithine → L-Glutamate 5-semialdehyde + L-glutamate  (cytosol)

6. glutamate 5-kinase (GLU5K), EC 2.7.2.11
   ATP + L-glutamate → ADP + L-Glutamate 5-phosphate  (cytosol)
   Genes: 1154850.3.1477.peg

7. Arginine deiminase (ARGDA), EC 3.5.3.6
   L-arginine + H2O → L-citrulline + Ammonium  (cytosol)
   Genes: (WP_000194840.1 or SAG0126_RS115830) or (SAG0126_RS115830 or WP_000194840.1)

8. Carbamate kinase (CBMKr), EC 2.7.2.2
   ATP + CO2 + Ammonium ⇌ ADP + Carbamoyl phosphate + 2 H+  (cytosol)
   Genes: WP_000237846.1 or SAG0126_RS115845 or SAG0126_RS115550 or arcC

9. N-acetylornithine carbamoyltransferase (ACOCT), EC 2.1.3.9
   N(2)-acetyl-L-ornithine + Carbamoyl phosphate → N-Acetyl-L-citrulline + phosphate  (cytosol)
   Genes: WP_001203820.1 or SAG0126_RS116545 or SAG0126_RS114380 or QOR44_RS01285 or WP_000141868.1 or WP_000141744.1

10. Creatinine iminohydrolase (CRTNIH)
   creatinine + H2O + H+ ⇌ N-Methylhydantoin + Ammonium  (cytosol)
   Genes: SAG0126_RS113660

11. L-Erythro-4-Hydroxyglutamate:2-Oxoglutarate Aminotransferase (EHGLAT), EC 2.6.1.1
   2-Oxoglutarate + erythro-4-hydroxy-L-glutamate(1-) → 4-hydroxy-2-oxoglutarate(2-) + L-glutamate  (cytosol)
   Genes: SAG0126_RS120610 or QOR44_RS02875

12. 2-dehydro-3-deoxy-phosphogluconate aldolase (DDPGA), EC 4.1.2.14
   4-hydroxy-2-oxoglutarate(2-) ⇌ glyoxylate + Pyruvate  (cytosol)
   Genes: (SAG0126_RS118955 and SAG0126_RS118955) or SAG0126_RS118955

13. gamma-glutamyl-gamma aminobutyric acid dehydrogenase (GGGABADr), EC 1.2.1.-
   gamma-glutamyl-gamma-butyraldehyde + H2O + NADP+ ⇌ gamma-glutamyl-gamma aminobutyric acid + 2 H+ + NADPH  (cytosol)
   Genes: SAG0126_RS119645 or WP_000542450.1

14. Gamma-glutamyl-gamma aminobutyric acid dehydrogenase, NAD (GGGABARr), EC 1.2.1.-
   gamma-glutamyl-gamma-butyraldehyde + H2O + NAD+ ⇌ gamma-glutamyl-gamma aminobutyric acid + 2 H+ + NADH  (cytosol)
   Genes: SAG0126_RS119645 or WP_000542450.1

15. methylthioadenosine nucleosidase (MTAN), EC 3.2.2.16
   5-Methylthioadenosine + H2O → 5-Methylthio-D-ribose + Adenine  (cytosol)
   Genes: SAG0126_RS114785 and SAG0126_RS114785

16. L-ProlineNADP+ 5-oxidoreductase (P5CRyr), EC 1.5.1.2
   NADP+ + L-proline ⇌ 1-Pyrroline-5-carboxylate + 2 H+ + NADPH  (cytosol)
   Genes: SAG0126_RS112855 or WP_001865901.1

17. L-ProlineNAD+ 5-Oxidoreductase (PRO1x), EC 1.5.1.2, 1.5.99.8
   NAD+ + L-proline → 1-Pyrroline-5-carboxylate + 2 H+ + NADH  (cytosol)
   Genes: SAG0126_RS112855 or WP_001865901.1

18. Succinylarginine dihydrolase (SADH), EC 2.6.1.69
   2 H2O + 2 H+ + N2-Succinyl-L-arginine → CO2 + 2 Ammonium + N2-Succinyl-L-ornithine  (cytosol)
   Genes: SAG0126_RS115830 or WP_000194840.1